Achromobacter xylosoxidans GCA_001276035.1 (cristalzucsd/Achromobacter_xylosoxidans), a genome-scale metabolic model of Achromobacter xylosoxidans: subsystems with one or two reactions
The model file names no subsystems; reactions are grouped by the subsystem or pathway that their identifiers have in BiGG, VMH, KEGG or MetaCyc, so a group may be only a fragment of its pathway.

Butanoate metabolism
- H2O + CO2 ⇌ H+ + Bicarbonate in the cytoplasm. HCO3 equilibration reaction (EC 4.2.1.1), encoded by G_KOQ49132__46__1 [KOQ49132.1] or G_KOQ38640__46__1 [KOQ38640.1].

Nucleotides and nucleic acids
- O2 + 2 H2O + Urate → Hydrogen peroxide + CO2 + Allantoin in the cytoplasm. Uricase (EC 1.7.3.3), encoded by G_KOQ50440__46__1 [KOQ50440.1].

Glycine, serine and threonine metabolism
- Nicotinamide adenine dinucleotide + H2O + Betaine aldehyde → 2 H+ + Glycine betaine + Nicotinamide adenine dinucleotide - reduced in the cytoplasm. Betaine-aldehyde dehydrogenase (EC 1.2.1.8), encoded by G_KOQ51583__46__1 [KOQ51583.1].

Alternate Carbon and Nitrogen source, Amines and Polyamines Metabolism
- Nicotinamide adenine dinucleotide phosphate + H2O + Betaine aldehyde → 2 H+ + Glycine betaine + Nicotinamide adenine dinucleotide phosphate - reduced in the cytoplasm. Betaine-aldehyde dehydrogenase (EC 1.2.1.8), encoded by G_KOQ51583__46__1 [KOQ51583.1].

Sulfite metabolism
- Hydrogen cyanide + Thiosulfate → Thiocyanate + H+ + Sulfite in the cytoplasm. Cyanide sulfurtransferase (EC 2.8.1.1), encoded by G_KOQ43314__46__1 [KOQ43314.1] or G_KOQ47103__46__1 [KOQ47103.1].

ROS Detoxification
- 2 H+ + 2 Superoxide anion → O2 + Hydrogen peroxide in the cytoplasm. Superoxide dismutase (EC 1.15.1.1), encoded by G_KOQ52681__46__1 [KOQ52681.1] or G_KOQ52681__46__1 [KOQ52681.1] or G_KOQ41502__46__1 [KOQ41502.1] or G_KOQ47760__46__1 [KOQ47760.1].
- 2 Hydrogen peroxide → O2 + 2 H2O in the cytoplasm. Catalase (EC 1.11.1.21, 1.11.1.6), encoded by G_KOQ39917__46__1 [KOQ39917.1] or G_KOQ39917__46__1 [KOQ39917.1].

Other Amino Acid Metabolism
- Nicotinamide adenine dinucleotide + Choline → H+ + Betaine aldehyde + Nicotinamide adenine dinucleotide - reduced in the cytoplasm. Choline dehydrogenase (EC 1.1.1.1), encoded by G_KOQ52903__46__1 [KOQ52903.1] or G_KOQ53441__46__1 [KOQ53441.1] or G_KOQ38190__46__1 [KOQ38190.1].

Alternate Carbon
- S-Adenosyl-L-methionine + Trans-Aconitate → S-Adenosyl-L-homocysteine + E-3-carboxy-2-pentenedioate 6-methyl ester in the cytoplasm. Trans-aconitate methyltransferase (EC 2.1.1.144), encoded by G_KOQ48171__46__1 [KOQ48171.1].
- Trans-Aconitate ⇌ Cis-Aconitate in the cytoplasm. Aconitate isomerase (spontaneous) (EC 5.3.3.7), spontaneous (no gene).

Biomass and maintenance functions
- ATP + H2O → H+ + ADP + Phosphate in the cytoplasm. ATP maintenance requirement (EC 3.6.1.5, 3.6.3.34, 3.6.3.20, 3.6.3.53, 3.6.3.8, 3.6.3.32, 3.6.4.12, 3.6.3.48, 3.6.3.40, 3.6.3.9, 3.6.3.23, 3.6.3.22, 3.6.3.54, 3.6.3.1, 3.6.1.8, 3.6.3.29, 3.6.3.17, 3.6.3.50, 3.6.3.39, 3.6.3.19, 3.6.3.4, 3.6.3.35, 3.6.3.16, 3.6.4.4, 3.6.3.37, 3.6.4.8, 3.6.3.31, 3.6.3.6, 3.6.4.5, 3.6.3.52, 3.6.3.2, 3.6.3.14, 3.6.3.51, 3.6.3.25, 3.6.3.38, 3.6.3.33, 3.6.3.43, 3.6.4.10, 3.6.4.13, 3.6.3.3, 3.6.3.10, 3.6.3.24, 3.6.3.44, 3.6.3.15, 3.6.3.5, 3.6.1.3, 3.6.1.15, 3.6.4.2, 3.6.4.3, 3.6.3.42, 3.6.3.11, 3.6.3.28, 3.6.3.30, 3.6.4.1, 3.6.4.11, 3.6.3.47, 3.6.4.6, 3.6.3.36, 3.6.3.21, 3.6.3.12, 3.6.3.18, 3.6.3.26, 3.6.3.27, 3.6.3.7, 3.6.4.9, 3.6.4.7, 3.6.3.46, 3.6.3.41, 3.6.3.49), no gene assigned.
- ATP + H2O → H+ + ADP + Phosphate in the cytoplasm. Nucleoside-triphosphatase (ATP) (EC 3.6.1.5, 3.6.3.34, 3.6.3.20, 3.6.3.53, 3.6.3.8, 3.6.3.32, 3.6.4.12, 3.6.3.48, 3.6.3.40, 3.6.3.9, 3.6.3.23, 3.6.3.22, 3.6.3.54, 3.6.3.1, 3.6.1.8, 3.6.3.29, 3.6.3.17, 3.6.3.50, 3.6.3.39, 3.6.3.19, 3.6.3.4, 3.6.3.35, 3.6.3.16, 3.6.4.4, 3.6.3.37, 3.6.4.8, 3.6.3.31, 3.6.3.6, 3.6.4.5, 3.6.3.52, 3.6.3.2, 3.6.3.14, 3.6.3.51, 3.6.3.25, 3.6.3.38, 3.6.3.33, 3.6.3.43, 3.6.4.10, 3.6.4.13, 3.6.3.3, 3.6.3.10, 3.6.3.24, 3.6.3.44, 3.6.3.15, 3.6.3.5, 3.6.1.3, 3.6.1.15, 3.6.4.2, 3.6.4.3, 3.6.3.42, 3.6.3.11, 3.6.3.28, 3.6.3.30, 3.6.4.1, 3.6.4.11, 3.6.3.47, 3.6.4.6, 3.6.3.36, 3.6.3.21, 3.6.3.12, 3.6.3.18, 3.6.3.26, 3.6.3.27, 3.6.3.7, 3.6.4.9, 3.6.4.7, 3.6.3.46, 3.6.3.41, 3.6.3.49), encoded by G_KOQ46707__46__1 [KOQ46707.1] or G_KOQ46111__46__1 [KOQ46111.1].

Selenoamino acid metabolism
- ATP + H2O + Selenide → Phosphate + AMP + Selenophosphate in the cytoplasm. Selenophosphate synthase (EC 2.7.9.3), encoded by G_KOQ48942__46__1 [KOQ48942.1].

Cofactor and Prosthetic Group Metabolism
- Hydrogen peroxide + Reduced thioredoxin → Oxidized thioredoxin + 2 H2O in the cytoplasm. Hydrogen peroxide reductase (thioredoxin) (EC 1.11.1.15, 1.11.1.16), encoded by (G_KOQ47402__46__1 [KOQ47402.1] and G_KOQ47403__46__1 [KOQ47403.1]) or G_KOQ40932__46__1 [KOQ40932.1] or G_KOQ52372__46__1 [KOQ52372.1] or G_KOQ38155__46__1 [KOQ38155.1] or G_KOQ51214__46__1 [KOQ51214.1] or G_KOQ37523__46__1 [KOQ37523.1].

Iron uptake and metabolism
- 2 Flavodoxin semi oxidized + Nicotinamide adenine dinucleotide phosphate - reduced → 2 Flavodoxin reduced + H+ + Nicotinamide adenine dinucleotide phosphate in the cytoplasm. Flavodoxin reductase (NADPH), encoded by G_KOQ43101__46__1 [KOQ43101.1].

Benzoate degradation
- 3-Oxoadipyl-CoA + Coenzyme A → Acetyl-CoA + Succinyl-CoA in the cytoplasm. 3-oxoadipyl-CoA thiolase (EC 2.3.1.16, 2.3.1.174), encoded by G_KOQ41238__46__1 [KOQ41238.1] or G_KOQ53990__46__1 [KOQ53990.1] or G_KOQ42341__46__1 [KOQ42341.1] or G_KOQ49163__46__1 [KOQ49163.1] or G_KOQ48827__46__1 [KOQ48827.1] or G_KOQ39631__46__1 [KOQ39631.1] or G_KOQ46852__46__1 [KOQ46852.1] or G_KOQ46848__46__1 [KOQ46848.1] or G_KOQ36778__46__1 [KOQ36778.1] or G_KOQ49506__46__1 [KOQ49506.1].

Glutathione metabolism
- 2 Reduced glutathione + Hydrogen peroxide → 2 H2O + Oxidized glutathione in the cytoplasm. Glutathione peridoxase (EC 1.11.1.9), encoded by G_KOQ52372__46__1 [KOQ52372.1].

Terpenoid backbone biosynthesis
- Hydroxymethylglutaryl CoA → Acetyl-CoA + Acetoacetate in the cytoplasm. Hydroxymethylglutaryl-CoA lyase (EC 4.1.3.4), encoded by G_KOQ54184__46__1 [KOQ54184.1].

Riboflavin metabolism
- H2O + FMN → Phosphate + Riboflavin in the cytoplasm. Acid phosphatase (FMN) (EC 3.1.3.102, 3.1.3.2), encoded by G_KOQ46730__46__1 [KOQ46730.1].